salmonella_fbc (opencobra/cobrapy): Pyruvate Metabolism
Organism: Salmonella enterica subsp. enterica serovar Typhimurium str. LT2
10 reactions and 34 genes.

1. acetate kinase (ACKr), EC 2.7.2.1, 2.7.2.15
   Acetate + ATP ⇌ ADP + Acetyl-phosphate  (cytoplasm)
   Genes: tdcD or ackA or purT

2. phosphotransacetylase (PTAr), EC 2.3.1.8
   Phosphate + Acetyl-CoA ⇌ Coenzyme-A + Acetyl-phosphate  (cytoplasm)
   Genes: pta or eutD

3. acetaldehyde dehydrogenase acetylating (ACALD), EC 1.2.1.10
   Acetaldehyde + Nicotinamide-adenine-dinucleotide + Coenzyme-A ⇌ Nicotinamide-adenine-dinucleotide--reduced + H + Acetyl-CoA  (cytoplasm)
   Genes: adhE or eutE

4. D lactate dehydrogenase (LDH_D), EC 1.1.1.28
   D-Lactate + Nicotinamide-adenine-dinucleotide ⇌ Pyruvate + Nicotinamide-adenine-dinucleotide--reduced + H  (cytoplasm)
   Genes: dld or ldhA

5. alcohol dehydrogenase ethanol (ALCD2x), EC 1.1.1.1, 1.1.1.71
   Ethanol + Nicotinamide-adenine-dinucleotide ⇌ Acetaldehyde + Nicotinamide-adenine-dinucleotide--reduced + H  (cytoplasm)
   Genes: STM1627 or adhP or adhE or eutG

6. pyruvate formate lyase (PFL), EC 2.3.1.54
   Coenzyme-A + Pyruvate → Acetyl-CoA + Formate  (cytoplasm)
   Genes: (pflA and pflB) or (pflA and tdcE) or (pflD and pflC) or (pflF and pflE)

7. Formate hydrogen lyase (FHL)
   H + Formate → H2 + CO2  (cytoplasm)
   Genes: fdhF and (hycG and hycF and hycE and hycD and hycC and hycB) Closed in the default model.

8. acetyl CoA synthetase (ACS), EC 6.2.1.1
   ATP + Acetate + Coenzyme-A → Diphosphate + Acetyl-CoA + AMP  (cytoplasm)
   Genes: acs

9. oxaloacetate decarboxylase (OAADC), EC 1.1.1.38, 1.1.1.40, 4.1.1.3
   Oxaloacetate + H → Pyruvate + CO2  (cytoplasm)
   Genes: eda

10. oxaloacetate decarboxylase sodium pump (OAADCS)
   H [cytoplasm] + 2 Sodium [cytoplasm] + Oxaloacetate [cytoplasm] → Pyruvate [cytoplasm] + CO2 [cytoplasm] + 2 Sodium [periplasm]
   Genes: (STM0054 and STM0055 and STM0056) or (oadB and oadA and oadG)

Genes: adhE, eutE, tdcD, ackA, purT, acs, fdhF, hycG, hycF, hycE, hycD, hycC, hycB, dld, ldhA, eda, pflA, pflB, tdcE, pflD, pflC, pflF, pflE, pta, eutD, STM1627, adhP, eutG, STM0054, STM0055, STM0056, oadB, oadA, oadG